Lysine metabolism in Mycobacterium abscessus 6G 0125 R
Subsystem of AGORA2 Mycobacterium abscessus 6G 0125 R, a genome-scale metabolic model of Mycobacterium abscessus 6G 0125 R, version 2.01. It holds 11 reactions and 12 genes.
Reactions are grouped by the subsystem they have in other AGORA2 strains.

- L-Aspartate 4-semialdehyde + Pyruvate <=> 4-hydroxy-tetrahydrodipicolinate + H2O + H+ in the cytoplasm. 4-hydroxy-tetrahydrodipicolinate synthase, encoded by 1001740.3.2153.peg or 1001740.3.23.peg.
- 4-hydroxy-tetrahydrodipicolinate + H+ + NADH <=> H2O + NAD+ + 2,3,4,5-Tetrahydrodipicolinate in the cytoplasm. 4-hydroxy-tetrahydrodipicolinate reductase, encoded by 1001740.3.2164.peg.
- H2O + Succinyl-CoA + 2,3,4,5-Tetrahydrodipicolinate => CoA + N-Succinyl-2-L-amino-6-oxoheptanedioate in the cytoplasm. tetrahydrodipicolinate succinylase (EC 2.3.1.117), encoded by 1001740.3.393.peg.
- 2-Oxoglutarate + N-Succinyl-LL-2,6-diaminoheptanedioate <=> L-glutamate + N-Succinyl-2-L-amino-6-oxoheptanedioate in the cytoplasm. succinyldiaminopimelate transaminase (EC 2.6.1.17), encoded by 1001740.3.386_9.peg.
- 2-Oxoglutarate + N6-Acetyl-LL-2,6-diaminoheptanedioate <=> N Acetyl L 2 amino 6 oxopimelate + L-glutamate in the cytoplasm. Acetyl-L,L-diaminopimelate aminotransferase (EC 2.6.1.-), encoded by 1001740.3.3842.peg.
- H2O + N6-Acetyl-LL-2,6-diaminoheptanedioate <=> LL-2,6-Diaminoheptanedioate + Acetate in the cytoplasm. N-acetyl-L,L-diaminopimelate deacetylase (EC 3.5.1.47), encoded by 1001740.3.2110_17.peg.
- LL-2,6-Diaminoheptanedioate <=> meso-2,6-Diaminoheptanedioate in the cytoplasm. diaminopimelate epimerase (EC 5.1.1.7), encoded by HJ83_RS14440.
- L-lysine + O2 => 5-Aminopentanamide + CO2 + H2O in the cytoplasm. L-Lysine:oxygen 2-oxidoreductase (decarboxylating), encoded by HJ83_RS01000.
- 5-Aminopentanamide + H2O => 5-Aminopentanoate + Ammonium in the cytoplasm. 5-Aminopentanamide amidohydrolase (EC 3.5.1.30), encoded by HJ83_RS00995.
- H+ + L-lysine => 1,5-Diaminopentane + CO2 in the cytoplasm. lysine decarboxylase (EC 4.1.1.18), encoded by HJ83_RS16975.
- H2O + N-Succinyl-LL-2,6-diaminoheptanedioate => LL-2,6-Diaminoheptanedioate + Succinate in the cytoplasm. succinyl-diaminopimelate desuccinylase (EC 3.5.1.18), encoded by 1001740.3.394.peg.

Genes: 1001740.3.2164.peg, 1001740.3.2153.peg, 1001740.3.23.peg, 1001740.3.3842.peg, HJ83_RS00995, 1001740.3.2110_17.peg, HJ83_RS14440, HJ83_RS01000, HJ83_RS16975, 1001740.3.394.peg, 1001740.3.386_9.peg, 1001740.3.393.peg